One subsystem of AGORA 1.03 Bacillus mycoides DSM 2048, a genome-scale metabolic model of Bacillus mycoides DSM 2048: 25 reactions and 13 genes.

reaction | equation | compartment | EC | gene rule | PMID
Alpha-Amylase, Extracellular (Strch1 -> Strch2) | 8 H2O + starch, structure 1 (1,6-{7[1,4-Glc], 4[1,4-Glc]}) -> 8 D-glucose + starch, structure 2 (1,6-{2[1,4-Glc], [1,4-Glc]}) | extracellular space | - | - | -
Oligo-1, 6-Glucosidase (Strch2 ->Strch3), Extracellular | H2O + starch, structure 2 (1,6-{2[1,4-Glc], [1,4-Glc]}) -> D-glucose + Maltose | extracellular space | - | - | -
Alpha-Amylase, Extracellular (Glygn2 -> Glygn4) | glycogen, structure 2 (glycogenin-1,6-{7[1,4-Glc], 4[1,4-Glc]}) + 8 H2O -> 8 D-glucose + glycogen, structure 4 (glycogenin-1,6-{2[1,4-Glc], [1,4-Glc]}) | extracellular space | - | - | -
Oligo-1, 6-Glucosidase (Glygn4 -> Glygn5), Extracellular | glycogen, structure 4 (glycogenin-1,6-{2[1,4-Glc], [1,4-Glc]}) + H2O -> D-glucose + glycogen, structure 5 (glycogenin-2[1,4-Glc]) | extracellular space | - | - | -
Glucoamylase, Extracellular (Glygn5 -> Malt) | glycogen, structure 5 (glycogenin-2[1,4-Glc]) + H2O -> Tyr-194 of apo-glycogenin protein (primer for glycogen synthesis) + Maltose | extracellular space | - | - | -
1,4-beta-D-Glucan glucohydrolase | cellobiose + H2O -> 2 D-glucose | cytosol | 3.2.1.21, 3.2.1.74 | g.2087.peg.3185 or g.2087.peg.2231 | -
beta-glucosidase (methyl-alpha-D-glucoside) | H2O + alpha-Methyl-D-glucoside <-> D-glucose + methanol | cytosol | - | g.2087.peg.2231 or g.2087.peg.3185 | -
beta-glucosidase | H2O + beta-Methylglucoside <-> D-glucose + methanol | cytosol | - | g.2087.peg.2231 or g.2087.peg.3185 | -
1,4-beta-D-Glucan glucohydrolase, reversible | cellobiose + H2O <-> 2 beta D-glucose | cytosol | - | g.2087.peg.3185 or g.2087.peg.2231 | -
Maltodextrin glucosidase (dextrin) | Dextrin + 5 H2O -> 6 D-glucose | cytosol | - | g.2087.peg.3465 | -
beta-fructofuranosidase | H2O + Sucrose 6-phosphate -> D-Fructose + D-Glucose 6-phosphate | cytosol | 3.2.1.26 | g.2087.peg.794 | -
glycogen synthase (ADPGlc) | ADP alpha-D-glucoside(2-) -> ADP + Glycogen + H+ | cytosol | 2.4.1.21 | g.2087.peg.4598 | -
glycogen phosphorylase | Glycogen + phosphate -> D-Glucose 1-phosphate | cytosol | - | g.2087.peg.4126 | -
3 phospho D glyceroyl phosphate alpha D glucose 1 phosphate 6 phosphotransferase | 3-Phospho-D-glyceroyl phosphate + D-Glucose 1-phosphate <-> 3-Phospho-D-glycerate + Alpha-D-Glucose 1,6-bisphosphate | cytosol | - | g.2087.peg.4854 | -
Glucose-1-phosphate cytidylyltransferase (EC 2.7.7.33) | CTP + D-Glucose 1-phosphate + H+ <-> CDPglucose + Diphosphate | cytosol | - | g.2087.peg.2008 | -
Isomaltose 6-alpha-D-glucanohydrolase | H2O + Isomaltose, Brachiose -> 2 D-glucose | cytosol | - | g.2087.peg.3465 | -
maltose-6-phosphate hydrolase | H2O + Maltose 6-phosphate -> D-Glucose 6-phosphate + D-glucose | cytosol | - | - | -
Maltodextrin glucosidase (maltoheptaose) | H2O + maltoheptaose -> D-glucose + Maltohexaose | cytosol | 3.2.1.20 | g.2087.peg.3465 | -
Maltodextrin glucosidase (maltohexaose) | H2O + Maltohexaose -> D-glucose + maltopentaose | cytosol | 3.2.1.20 | g.2087.peg.3465 | -
Maltodextrin glucosidase (maltopentaose) | H2O + maltopentaose -> D-glucose + Maltotetraose | cytosol | 3.2.1.20, 3.2.1.74 | g.2087.peg.3465 | -
Maltodextrin glucosidase (maltotetraose) | H2O + Maltotetraose -> D-glucose + maltotriose | cytosol | - | g.2087.peg.3465 | -
Maltodextrin Glucosidase (Maltotriose) | H2O + maltotriose -> D-glucose + Maltose | cytosol | 3.2.1.20 | g.2087.peg.3465 | -
Alpha-Glucosidase | H2O + Maltose -> 2 D-glucose | cytosol | 3.2.1.20 | g.2087.peg.3465 or g.2087.peg.3203 | -
maltose O-acetyltransferase | Acetyl-CoA + Maltose <-> Acetyl-maltose + CoA | cytosol | 2.3.1.79 | (g.2087.peg.2706 or g.2087.peg.4304) or g.2087.peg.1226 | -
trehalose-6-phosphate hydrolase | H2O + alpha,alpha-Trehalose 6-phosphate -> D-Glucose 6-phosphate + D-glucose | cytosol | 3.2.1.122, 3.2.1.93 | g.2087.peg.5512 | -

Genes: g.2087.peg.3185, g.2087.peg.2231, g.2087.peg.3465, g.2087.peg.794, g.2087.peg.4854, g.2087.peg.2008, g.2087.peg.4126, g.2087.peg.4598, g.2087.peg.3203, g.2087.peg.2706, g.2087.peg.4304, g.2087.peg.1226, g.2087.peg.5512

Subsystem: Starch and sucrose metabolism